constrainedNodule (diCenzo-Lab/011_2023_Soybean_FBA): Reactions with no subsystem (part 2 of 10)
Organism: an organism or community that the file does not name
1470 reactions and 5283 genes.

142. Leave_R_PYRROLINECARBREDUCT-RXN-NAD_p
   Leave_L-DELTA1-PYRROLINE_5-CARBOXYLATE + Leave_NADH + 2 Leave_PROTON -> Leave_NAD + Leave_PRO  (compartment p)
   Genes: Leave_GN7V-47126 or Leave_GN7V-56268

143. Leave_R_1.2.1.2-RXN_p
   Leave_FORMATE + Leave_NAD -> Leave_CARBON-DIOXIDE + Leave_NADH  (compartment p)
   Genes: Leave_GN7V-41395 or Leave_GN7V-41522 or Leave_GN7V-58060

144. Leave_R_RXN-7678-NAD_p
   Leave_CHLOROPHYLL-B + Leave_NADH -> Leave_CPD-7016 + Leave_NAD  (compartment p)
   Genes: Leave_GN7V-45673 or Leave_GN7V-60497 or Leave_GN7V-62505

145. Leave_R_RXN-7679_p
   Leave_CPD-7016 + 2 Leave_PROTON + 2 Leave_Reduced-ferredoxins -> Leave_CHLOROPHYLL-A + 2 Leave_Oxidized-ferredoxins + Leave_WATER  (compartment p)
   Genes: Leave_GN7V-66328 or Leave_GN7V-66789

146. Leave_R_RXN1F-66_p
   Leave_CHLOROPHYLLIDE-A + Leave_PHYTYL-PYROPHOSPHATE + Leave_PROTON <-> Leave_CHLOROPHYLL-A + Leave_PPI  (compartment p)
   Genes: Leave_GN7V-57877 or Leave_GN7V-45463 or Leave_GN7V-44557 or Leave_GN7V-48103

147. Leave_R_BiomassShoot
   51.02 Leave_4-AMINO-BUTYRATE [cytosol] + 47.1185 Leave_5-OXOPROLINE [cytosol] + 236.604 Leave_ALPHA-D-GALACTOSE [cytosol] + 3.08008 Leave_ATP [cytosol] + 425.763 Leave_BETA-D-FRUCTOSE [cytosol] + 1260.91 Leave_CELLULOSE [cytosol] + 3.69333 Leave_CHLOROPHYLL-A [compartment p] + 1.9835 Leave_CHLOROPHYLL-B [compartment p] + 30.4641 Leave_CIT [cytosol] + 299.402 Leave_CONIFERYL-ALCOHOL [cytosol] + 28.2815 Leave_COUMARYL-ALCOHOL [cytosol] + 308.719 Leave_CPD-12513 [cytosol] + 22.6446 Leave_CPD-13118 [cytosol] + 3.08008 Leave_CTP [cytosol] + 68.9428 Leave_CYS [cytosol] + 56.2047 Leave_Charged-ALA-tRNAs [cytosol] + 1.42096 Leave_Charged-ASN-tRNAs [cytosol] + 47.4732 Leave_Charged-ASP-tRNAs [cytosol] + 3.72157 Leave_Charged-CYS-tRNAs [cytosol] + 338.039 Leave_Charged-GLN-tRNAs [cytosol] + 41.4302 Leave_Charged-GLT-tRNAs [cytosol] + 56.5628 Leave_Charged-GLY-tRNAs [cytosol] + 27.4 Leave_Charged-ILE-tRNAs [cytosol] + 42.7414 Leave_Charged-LEU-tRNAs [cytosol] + 218.859 Leave_Charged-LYS-tRNAs [cytosol] + 16.3076 Leave_Charged-MET-tRNAs [cytosol] + 27.8861 Leave_Charged-PHE-tRNAs [cytosol] + 39.0981 Leave_Charged-PRO-tRNAs [cytosol] + 40.6113 Leave_Charged-SER-tRNAs [cytosol] + 41.3695 Leave_Charged-THR-tRNAs [cytosol] + 0.269929 Leave_Charged-TRP-tRNAs [cytosol] + 27.7579 Leave_Charged-TYR-tRNAs [cytosol] + 38.8247 Leave_Charged-VAL-tRNAs [cytosol] + 7.67867 Leave_DATP [cytosol] + 4.70628 Leave_DCTP [cytosol] + 4.70628 Leave_DGTP [cytosol] + 142.241 Leave_FUM [cytosol] + 81.6171 Leave_GDP-L-GALACTOSE [cytosol] + 71.1853 Leave_GDP-MANNOSE [cytosol] + 40.766 Leave_GLC [cytosol] + 87.4952 Leave_GLT [cytosol] + 11.4583 Leave_GLY [cytosol] + 3.08008 Leave_GTP [cytosol] + 8.02366 Leave_ILE [cytosol] + 123.136 Leave_L-ALPHA-ALANINE [cytosol] + 63.2835 Leave_L-ASPARTATE [cytosol] + 36.76 Leave_LEU [cytosol] + 38.6362 Leave_LINOLEIC_ACID [cytosol] + 3.45787 Leave_LYS [cytosol] + 70.4515 Leave_MAL [cytosol] + 11.2887 Leave_MET [cytosol] + 27.602 Leave_MYO-INOSITOL [cytosol] + 55.4976 Leave_OLEATE-CPD [cytosol] + 29.7015 Leave_PALMITATE [cytosol] + 7.00907 Leave_PHE [cytosol] + 14.68 Leave_PRO [cytosol] + 20.3671 Leave_PUTRESCINE [cytosol] + 105.998 Leave_RIBOSE-5P [cytosol] + 46.1657 Leave_SER [cytosol] + 38.8274 Leave_SINAPYL-ALCOHOL [cytosol] + 69.3828 Leave_STARCH [compartment p] + 50.4347 Leave_STEARIC_ACID [cytosol] + 3.95329 Leave_SUCROSE [cytosol] + 6.47827 Leave_SUC [cytosol] + 42.0783 Leave_THR [cytosol] + 7.67867 Leave_TTP [cytosol] + 30.9939 Leave_TYR [cytosol] + 852.293 Leave_UDP-D-XYLOSE [cytosol] + 23.1869 Leave_UDP-GLUCOSE [cytosol] + 44.2432 Leave_UDP-L-RHAMNOSE [cytosol] + 3.08008 Leave_UTP [cytosol] + 10.1292 Leave_VAL [cytosol] + 2506.96 Leave_WATER [cytosol] -> 56.2047 Leave_ALA-tRNAs [cytosol] + 1.42096 Leave_ASN-tRNAs [cytosol] + 47.4732 Leave_ASP-tRNAs [cytosol] + Leave_BiomassShoot [cytosol] + 3.72157 Leave_CYS-tRNAs [cytosol] + 152.802 Leave_GDP [cytosol] + 338.039 Leave_GLN-tRNAs [cytosol] + 41.4302 Leave_GLT-tRNAs [cytosol] + 56.5628 Leave_GLY-tRNAs [cytosol] + 27.4 Leave_ILE-tRNAs [cytosol] + 42.7414 Leave_LEU-tRNAs [cytosol] + 218.859 Leave_LYS-tRNAs [cytosol] + 16.3076 Leave_MET-tRNAs [cytosol] + 27.8861 Leave_PHE-tRNAs [cytosol] + 37.0902 Leave_PPI [cytosol] + 39.0981 Leave_PRO-tRNAs [cytosol] + 539.077 Leave_PROTON [cytosol] + 40.6113 Leave_SER-tRNAs [cytosol] + 41.3695 Leave_THR-tRNAs [cytosol] + 0.269929 Leave_TRP-tRNAs [cytosol] + 27.7579 Leave_TYR-tRNAs [cytosol] + 919.723 Leave_UDP [cytosol] + 38.8247 Leave_VAL-tRNAs [cytosol]

148. Leave_R_ALANINE--TRNA-LIGASE-RXN_c
   Leave_ALA-tRNAs + Leave_ATP + Leave_L-ALPHA-ALANINE + Leave_PROTON -> Leave_AMP + Leave_Charged-ALA-tRNAs + Leave_PPI  (cytosol)
   Genes: Leave_GN7V-65542 or Leave_GN7V-67035 or Leave_GN7V-47511 or Leave_GN7V-52801 or Leave_GN7V-56866 or Leave_GN7V-64169

149. Leave_R_ADENYL-KIN-RXN_c
   Leave_AMP + Leave_ATP -> 2 Leave_ADP  (cytosol)
   Genes: Leave_GN7V-66511 or Leave_GN7V-42186 or Leave_GN7V-42576 or Leave_GN7V-43034 or Leave_GN7V-43101 or Leave_GN7V-43222 or Leave_GN7V-45076 or Leave_GN7V-46322 or Leave_GN7V-46627 or Leave_GN7V-47378 or Leave_GN7V-47649 or Leave_GN7V-47889 or Leave_GN7V-56104 or Leave_GN7V-58443 or Leave_GN7V-58456 or Leave_GN7V-60018 or Leave_GN7V-62314 or Leave_GN7V-63430 or Leave_GN7V-63706 or Leave_GN7V-64152

150. Leave_R_ADPREDUCT-RXN_c
   Leave_DADP + Leave_Ox-Thioredoxin + Leave_WATER <-> Leave_ADP + Leave_Red-Thioredoxin  (cytosol)

151. Leave_R_CDPKIN-RXN_c
   Leave_ATP + Leave_CDP <-> Leave_ADP + Leave_CTP  (cytosol)
   Genes: Leave_GN7V-52215 or Leave_GN7V-45814 or Leave_GN7V-63860 or Leave_GN7V-56959

152. Leave_R_CMPKI-RXN_c
   Leave_ATP + Leave_CMP <-> Leave_ADP + Leave_CDP  (cytosol)
   Genes: Leave_GN7V-54701 or Leave_GN7V-57850

153. Leave_R_DADPKIN-RXN_c
   Leave_ATP + Leave_DADP <-> Leave_ADP + Leave_DATP  (cytosol)
   Genes: Leave_GN7V-45814 or Leave_GN7V-63860

154. Leave_R_DCDPKIN-RXN_c
   Leave_ATP + Leave_DCDP <-> Leave_ADP + Leave_DCTP  (cytosol)
   Genes: Leave_GN7V-45814 or Leave_GN7V-63860

155. Leave_R_DGDPKIN-RXN_c
   Leave_ATP + Leave_DGDP <-> Leave_ADP + Leave_DGTP  (cytosol)
   Genes: Leave_GN7V-45814 or Leave_GN7V-63860

156. Leave_R_DTDPKIN-RXN_c
   Leave_ATP + Leave_TDP <-> Leave_ADP + Leave_TTP  (cytosol)
   Genes: Leave_GN7V-45814 or Leave_GN7V-63860

157. Leave_R_DTMPKI-RXN_c
   Leave_ATP + Leave_TMP <-> Leave_ADP + Leave_TDP  (cytosol)
   Genes: Leave_GN7V-55791

158. Leave_R_GDPKIN-RXN_c
   Leave_ATP + Leave_GDP <-> Leave_ADP + Leave_GTP  (cytosol)
   Genes: Leave_GN7V-52215 or Leave_GN7V-56959

159. Leave_R_PEPDEPHOS-RXN_c
   Leave_ADP + Leave_PHOSPHO-ENOL-PYRUVATE + Leave_PROTON -> Leave_ATP + Leave_PYRUVATE  (cytosol)
   Genes: Leave_GN7V-61371 or Leave_GN7V-45782 or Leave_GN7V-57101 or Leave_GN7V-60279 or Leave_GN7V-62821 or Leave_GN7V-56812 or Leave_GN7V-44387 or Leave_GN7V-55915 or Leave_GN7V-61721 or Leave_GN7V-49766 or Leave_GN7V-59270 or Leave_GN7V-43480 or Leave_GN7V-49119 or Leave_GN7V-61073 or Leave_GN7V-53913 or Leave_GN7V-48333 or Leave_GN7V-42312 or Leave_GN7V-60240 or Leave_GN7V-54240 or Leave_GN7V-53932 or Leave_GN7V-44234 or Leave_GN7V-47703 or Leave_GN7V-59698 or Leave_GN7V-47290 or Leave_GN7V-62456 or Leave_GN7V-41536 or Leave_GN7V-53109 or Leave_GN7V-52693 or Leave_GN7V-46462 or Leave_GN7V-66392 or Leave_GN7V-66640

160. Leave_R_2.7.7.1-RXN_c
   Leave_ATP + Leave_NICOTINAMIDE_NUCLEOTIDE + Leave_PROTON -> Leave_NAD + Leave_PPI  (cytosol)
   Genes: Leave_GN7V-67005 or Leave_GN7V-41394 or Leave_GN7V-46041 or Leave_GN7V-51385 or Leave_GN7V-56116

161. Leave_R_1.1.1.255-RXN_c
   Leave_MANNITOL + Leave_NAD -> Leave_CPD-15373 + Leave_NADH + Leave_PROTON  (cytosol)

162. Leave_R_RXN-14500_c
   Leave_CPD-15373 <-> Leave_D-mannopyranose  (cytosol)

163. Leave_R_MANNKIN-RXN_c
   Leave_ATP + Leave_D-mannopyranose -> Leave_ADP + Leave_MANNOSE-6P + Leave_PROTON  (cytosol)
   Genes: Leave_GN7V-43253 or Leave_GN7V-57088 or Leave_GN7V-49822 or Leave_GN7V-41644

164. Leave_R_PHOSGLYPHOS-RXN_c
   Leave_ATP + Leave_G3P <-> Leave_ADP + Leave_DPG  (cytosol)
   Genes: Leave_GN7V-41144 or Leave_GN7V-48188 or Leave_GN7V-48876 or Leave_GN7V-51855 or Leave_GN7V-54103 or Leave_GN7V-62886

165. Leave_R_RXN-10862_c
   Leave_ADP + Leave_WATER -> Leave_AMP + Leave_PROTON + Leave_Pi  (cytosol)
   Genes: Leave_GN7V-45860 or Leave_GN7V-61299 or Leave_GN7V-61016 or Leave_GN7V-63180 or Leave_GN7V-52817 or Leave_GN7V-43746 or Leave_GN7V-52917

166. Leave_R_AMP-DEAMINASE-RXN_c
   Leave_AMP + Leave_PROTON + Leave_WATER -> Leave_AMMONIUM + Leave_IMP  (cytosol)
   Genes: Leave_GN7V-42770 or Leave_GN7V-43779 or Leave_GN7V-50643 or Leave_GN7V-56224 or Leave_GN7V-56329 or Leave_GN7V-59325 or Leave_GN7V-60614

167. Leave_R_ALLANTOATE-DEIMINASE-RXN_c
   Leave_ALLANTOATE + 2 Leave_PROTON + Leave_WATER <-> Leave_AMMONIUM + Leave_CARBON-DIOXIDE + Leave_CPD0-2298  (cytosol)
   Genes: Leave_GN7V-46847 or Leave_GN7V-54054

168. Leave_R_ASNSYNA-RXN_c
   Leave_AMMONIUM + Leave_ATP + Leave_L-ASPARTATE -> Leave_AMP + Leave_ASN + Leave_PPI + Leave_PROTON  (cytosol)
   Genes: Leave_GN7V-64627 or Leave_GN7V-65032 or Leave_GN7V-45656 or Leave_GN7V-47939 or Leave_GN7V-52289 or Leave_GN7V-53237 or Leave_GN7V-56809 or Leave_GN7V-60301 or Leave_GN7V-62859

169. Leave_R_RXN-12019_c
   Leave_AMP + Leave_Ox-Thioredoxin + 2 Leave_PROTON + Leave_SO3 -> Leave_APS + Leave_Red-Thioredoxin  (cytosol)
   Genes: Leave_GN7V-57753 or Leave_GN7V-57103 or Leave_GN7V-53124

170. Leave_R_ADENYLYLSULFATASE-RXN_c
   Leave_APS + Leave_WATER -> Leave_AMP + 2 Leave_PROTON + Leave_SULFATE  (cytosol)
   Genes: Leave_GN7V-45291 or Leave_GN7V-55529 or Leave_GN7V-53442 or Leave_GN7V-57683 or Leave_GN7V-40966 or Leave_GN7V-65003 or Leave_GN7V-65943 or Leave_GN7V-66061 or Leave_GN7V-66113 or Leave_GN7V-66553 or Leave_GN7V-66750

171. Leave_R_1.1.1.271-RXN_c
   Leave_GDP-4-DEHYDRO-6-DEOXY-D-MANNOSE + Leave_NADPH + Leave_PROTON -> Leave_CPD-13118 + Leave_NADP  (cytosol)
   Genes: Leave_GN7V-59843 or Leave_GN7V-61539

172. Leave_R_1.2.1.9-RXN_c
   Leave_GAP + Leave_NADP + Leave_WATER -> Leave_G3P + Leave_NADPH + 2 Leave_PROTON  (cytosol)
   Genes: Leave_GN7V-40845 or Leave_GN7V-59457 or Leave_GN7V-59982

173. Leave_R_3-PHOSPHOGLYCERATE-PHOSPHATASE-RXN_c
   Leave_G3P + Leave_WATER -> Leave_GLYCERATE + Leave_Pi  (cytosol)
   Genes: Leave_GN7V-42958

174. Leave_R_2.7.1.90-RXN_c
   Leave_FRUCTOSE-6P + Leave_PPI <-> Leave_FRUCTOSE-16-DIPHOSPHATE + Leave_PROTON + Leave_Pi  (cytosol)
   Genes: Leave_GN7V-41729 or Leave_GN7V-42592 or Leave_GN7V-43959 or Leave_GN7V-44369 or Leave_GN7V-51164 or Leave_GN7V-52282 or Leave_GN7V-52417 or Leave_GN7V-52437 or Leave_GN7V-54647 or Leave_GN7V-55758 or Leave_GN7V-55937 or Leave_GN7V-63268

175. Leave_R_F16ALDOLASE-RXN_c
   Leave_FRUCTOSE-16-DIPHOSPHATE <-> Leave_DIHYDROXY-ACETONE-PHOSPHATE + Leave_GAP  (cytosol)
   Genes: Leave_GN7V-64230 or Leave_GN7V-58287 or Leave_GN7V-51992 or Leave_GN7V-61737 or Leave_GN7V-51502 or Leave_GN7V-56214 or Leave_GN7V-58257 or Leave_GN7V-50120 or Leave_GN7V-55582 or Leave_GN7V-48939 or Leave_GN7V-48629 or Leave_GN7V-52776 or Leave_GN7V-44396 or Leave_GN7V-52823 or Leave_GN7V-40724

176. Leave_R_TRIOSEPISOMERIZATION-RXN_c
   Leave_GAP <-> Leave_DIHYDROXY-ACETONE-PHOSPHATE  (cytosol)
   Genes: Leave_GN7V-41195 or Leave_GN7V-43566 or Leave_GN7V-43698 or Leave_GN7V-44268 or Leave_GN7V-44948 or Leave_GN7V-49009

177. Leave_R_GAPOXNPHOSPHN-RXN_c
   Leave_GAP + Leave_NAD + Leave_Pi <-> Leave_DPG + Leave_NADH + Leave_PROTON  (cytosol)
   Genes: Leave_GN7V-46171 or Leave_GN7V-44444 or Leave_GN7V-54075 or Leave_GN7V-57445 or Leave_GN7V-53553 or Leave_GN7V-66521 or Leave_GN7V-45370 or Leave_GN7V-47655 or Leave_GN7V-49632 or Leave_GN7V-51082 or Leave_GN7V-51273 or Leave_GN7V-56340 or Leave_GN7V-58526 or Leave_GN7V-58711 or Leave_GN7V-59014 or Leave_GN7V-60975

178. Leave_R_1.5.1.20-RXN_c
   Leave_METHYLENE-THF + Leave_NADH + Leave_PROTON -> Leave_5-METHYL-THF + Leave_NAD  (cytosol)
   Genes: Leave_GN7V-52161 or Leave_GN7V-63761

179. Leave_R_1.5.1.9-RXN_c
   Leave_NAD + Leave_SACCHAROPINE + Leave_WATER -> Leave_ALLYSINE + Leave_GLT + Leave_NADH + Leave_PROTON  (cytosol)
   Genes: Leave_GN7V-48641 or Leave_GN7V-59155

180. Leave_R_ALLYSINE-DEHYDROG-RXN_c
   Leave_ALLYSINE + Leave_NAD + Leave_WATER -> Leave_CPD-468 + Leave_NADH + 2 Leave_PROTON  (cytosol)

181. Leave_R_2-AMINOADIPATE-AMINOTRANSFERASE-RXN_c
   Leave_2-KETOGLUTARATE + Leave_CPD-468 -> Leave_2K-ADIPATE + Leave_GLT  (cytosol)

182. Leave_R_ALANINE-AMINOTRANSFERASE-RXN_c
   Leave_2-KETOGLUTARATE + Leave_L-ALPHA-ALANINE <-> Leave_GLT + Leave_PYRUVATE  (cytosol)
   Genes: Leave_GN7V-46060 or Leave_GN7V-51425 or Leave_GN7V-59124 or Leave_GN7V-53081 or Leave_GN7V-64082 or Leave_GN7V-42853

183. Leave_R_ASPAMINOTRANS-RXN_c
   Leave_2-KETOGLUTARATE + Leave_L-ASPARTATE <-> Leave_GLT + Leave_OXALACETIC_ACID  (cytosol)
   Genes: Leave_GN7V-55492 or Leave_GN7V-63780 or Leave_GN7V-48344 or Leave_GN7V-50509 or Leave_GN7V-62172 or Leave_GN7V-48800 or Leave_GN7V-43846 or Leave_GN7V-49869 or Leave_GN7V-49377 or Leave_GN7V-47897 or Leave_GN7V-47759 or Leave_GN7V-47635 or Leave_GN7V-61625 or Leave_GN7V-50050 or Leave_GN7V-42854 or Leave_GN7V-64674

184. Leave_R_BRANCHED-CHAINAMINOTRANSFERVAL-RXN_c
   Leave_2-KETOGLUTARATE + Leave_VAL <-> Leave_2-KETO-ISOVALERATE + Leave_GLT  (cytosol)
   Genes: Leave_GN7V-55135 or Leave_GN7V-61045

185. Leave_R_3-CH3-2-OXOBUTANOATE-OH-CH3-XFER-RXN_c
   Leave_2-KETO-ISOVALERATE + Leave_METHYLENE-THF + Leave_WATER -> Leave_2-DEHYDROPANTOATE + Leave_THF  (cytosol)
   Genes: Leave_GN7V-53644 or Leave_GN7V-55909 or Leave_GN7V-56312

186. Leave_R_2-DEHYDROPANTOATE-REDUCT-RXN_c
   Leave_2-DEHYDROPANTOATE + Leave_NADPH + Leave_PROTON -> Leave_L-PANTOATE + Leave_NADP  (cytosol)

187. Leave_R_PANTOATE-BETA-ALANINE-LIG-RXN_c
   Leave_ATP + Leave_B-ALANINE + Leave_L-PANTOATE -> Leave_AMP + Leave_PANTOTHENATE + Leave_PPI + Leave_PROTON  (cytosol)
   Genes: Leave_GN7V-42423 or Leave_GN7V-49893

188. Leave_R_PANTOTHENATE-KIN-RXN_c
   Leave_ATP + Leave_PANTOTHENATE -> Leave_4-P-PANTOTHENATE + Leave_ADP + Leave_PROTON  (cytosol)
   Genes: Leave_GN7V-45423 or Leave_GN7V-46648 or Leave_GN7V-48213 or Leave_GN7V-48430 or Leave_GN7V-48786 or Leave_GN7V-50285 or Leave_GN7V-50961 or Leave_GN7V-58808 or Leave_GN7V-59196

189. Leave_R_P-PANTOCYSLIG-RXN_c
   Leave_4-P-PANTOTHENATE + Leave_CTP + Leave_CYS -> Leave_CMP + Leave_PPI + Leave_PROTON + Leave_R-4-PHOSPHOPANTOTHENOYL-L-CYSTEINE  (cytosol)
   Genes: Leave_GN7V-48857 or Leave_GN7V-62868

190. Leave_R_GLUC1PURIDYLTRANS-RXN_c
   Leave_GLC-1-P + Leave_PROTON + Leave_UTP <-> Leave_CPD-12575 + Leave_PPI  (cytosol)
   Genes: Leave_GN7V-64723 or Leave_GN7V-65436 or Leave_GN7V-65589 or Leave_GN7V-65596 or Leave_GN7V-66439 or Leave_GN7V-40817 or Leave_GN7V-45228 or Leave_GN7V-45456 or Leave_GN7V-47282 or Leave_GN7V-49374 or Leave_GN7V-50179 or Leave_GN7V-58655 or Leave_GN7V-58921 or Leave_GN7V-61156

191. Leave_R_GALACTURIDYLYLTRANS-RXN_c
   Leave_CPD-12575 + Leave_GALACTOSE-1P -> Leave_CPD-14553 + Leave_GLC-1-P  (cytosol)

192. Leave_R_2.4.1.123-RXN_c
   Leave_CPD-14553 + Leave_MYO-INOSITOL -> Leave_CPD-458 + Leave_PROTON + Leave_UDP  (cytosol)
   Genes: Leave_GN7V-41491 or Leave_GN7V-54639 or Leave_GN7V-56099 or Leave_GN7V-57058 or Leave_GN7V-58483 or Leave_GN7V-62267 or Leave_G-9692

193. Leave_R_2.4.1.82-RXN_c
   Leave_CPD-458 + Leave_SUCROSE -> Leave_CPD-1099 + Leave_MYO-INOSITOL  (cytosol)
   Genes: Leave_GN7V-44713 or Leave_GN7V-56735 or Leave_GN7V-58657 or Leave_GN7V-54089 or Leave_GN7V-56545 or Leave_GN7V-55550 or Leave_GN7V-48268 or Leave_GN7V-53410 or Leave_GN7V-48532 or Leave_GN7V-53469 or Leave_GN7V-52423 or Leave_GN7V-60720 or Leave_GN7V-58740

194. Leave_R_RXN-8287_c
   2 Leave_CPD-1099 -> Leave_CPD-170 + Leave_SUCROSE  (cytosol)
   Genes: Leave_GN7V-57784 or Leave_GN7V-55092 or Leave_GN7V-53731 or Leave_GN7V-42003

195. Leave_R_RXN-8286_c
   2 Leave_CPD-170 -> Leave_CPD-1099 + Leave_CPD-8065  (cytosol)
   Genes: Leave_GN7V-57784 or Leave_GN7V-55092 or Leave_GN7V-53731 or Leave_GN7V-42003

196. Leave_R_Verbascose-Degradation_c
   Leave_CPD-8065 + Leave_WATER -> Leave_ALPHA-D-GALACTOSE + Leave_CPD-170  (cytosol)

197. Leave_R_GALACTOKIN-RXN_c
   Leave_ALPHA-D-GALACTOSE + Leave_ATP -> Leave_ADP + Leave_GALACTOSE-1P + Leave_PROTON  (cytosol)
   Genes: Leave_GN7V-56430 or Leave_GN7V-58281 or Leave_GN7V-58897

198. Leave_R_RXN-7913_c
   Leave_ATP + Leave_DCMP <-> Leave_ADP + Leave_DCDP  (cytosol)
   Genes: Leave_GN7V-54701 or Leave_GN7V-57850

199. Leave_R_MNXR144933
   Leave_CPD-14553 + Leave_PPI <-> Leave_GALACTOSE-1P + 3 Leave_PROTON + Leave_UTP  (cytosol)

200. Leave_R_1.1.1.34-RXN_c
   Leave_3-HYDROXY-3-METHYL-GLUTARYL-COA + 2 Leave_NADPH + 2 Leave_PROTON -> Leave_CO-A + Leave_MEVALONATE + 2 Leave_NADP  (cytosol)
   Genes: Leave_GN7V-40990 or Leave_GN7V-42086 or Leave_GN7V-42849 or Leave_GN7V-46487 or Leave_GN7V-48396 or Leave_GN7V-55421 or Leave_GN7V-56510 or Leave_GN7V-57328

201. Leave_R_4-COUMARATE--COA-LIGASE-RXN_c
   Leave_ATP + Leave_CO-A + Leave_COUMARATE -> Leave_AMP + Leave_P-COUMAROYL-COA + Leave_PPI  (cytosol)
   Genes: Leave_GN7V-64294 or Leave_GN7V-64041 or Leave_GN7V-55874 or Leave_GN7V-56289 or Leave_GN7V-44532 or Leave_GN7V-62463 or Leave_GN7V-42736 or Leave_GN7V-47330 or Leave_GN7V-44586 or Leave_GN7V-54983 or Leave_GN7V-47573 or Leave_GN7V-46125 or Leave_GN7V-52216 or Leave_GN7V-50622 or Leave_GN7V-55463 or Leave_GN7V-50616 or Leave_GN7V-50615 or Leave_GN7V-62128 or Leave_GN7V-42917 or Leave_GN7V-42246 or Leave_GN7V-41835 or Leave_GN7V-53578 or Leave_GN7V-53269 or Leave_GN7V-59036 or Leave_GN7V-54556 or Leave_GN7V-64859

202. Leave_R_2.3.1.133-RXN_c
   Leave_P-COUMAROYL-COA + Leave_SHIKIMATE -> Leave_CO-A + Leave_CPD-412  (cytosol)
   Genes: Leave_GN7V-58092 or Leave_GN7V-57698 or Leave_GN7V-55372 or Leave_GN7V-50370 or Leave_GN7V-43990 or Leave_GN7V-64351 or Leave_GN7V-61876 or Leave_GN7V-49808 or Leave_GN7V-56075 or Leave_GN7V-55278 or Leave_GN7V-60590 or Leave_GN7V-42848 or Leave_GN7V-44519 or Leave_GN7V-53575 or Leave_GN7V-41728 or Leave_GN7V-41140 or Leave_GN7V-52180 or Leave_GN7V-63044 or Leave_GN7V-44942 or Leave_GN7V-56656 or Leave_GN7V-52217 or Leave_GN7V-44461 or Leave_GN7V-56294 or Leave_GN7V-43907 or Leave_GN7V-55858 or Leave_GN7V-49708 or Leave_GN7V-43366 or Leave_GN7V-42892 or Leave_GN7V-54892 or Leave_GN7V-63725 or Leave_GN7V-41725 or Leave_GN7V-47742 or Leave_GN7V-59236 or Leave_GN7V-61678 or Leave_GN7V-40812 or Leave_GN7V-40809 or Leave_GN7V-52789 or Leave_GN7V-52687 or Leave_GN7V-52645 or Leave_GN7V-64695 or Leave_GN7V-65136 or Leave_GN7V-65910

203. Leave_R_6.2.1.34-RXN_c
   Leave_ATP + Leave_CO-A + Leave_FERULIC-ACID -> Leave_AMP + Leave_FERULOYL-COA + Leave_PPI  (cytosol)
   Genes: Leave_GN7V-64294 or Leave_GN7V-64041 or Leave_GN7V-55874 or Leave_GN7V-56289 or Leave_GN7V-44532 or Leave_GN7V-62463 or Leave_GN7V-42736 or Leave_GN7V-47330

204. Leave_R_RXN-1106_c
   Leave_FERULOYL-COA + Leave_NADPH + Leave_PROTON -> Leave_CO-A + Leave_CONIFERYL-ALDEHYDE + Leave_NADP  (cytosol)
   Genes: Leave_GN7V-64188

205. Leave_R_ACETYL-COA-ACETYLTRANSFER-RXN_c
   2 Leave_ACETYL-COA <-> Leave_ACETOACETYL-COA + Leave_CO-A  (cytosol)
   Genes: Leave_GN7V-51440 or Leave_GN7V-48250 or Leave_GN7V-47291 or Leave_GN7V-40728

206. Leave_R_HYDROXYMETHYLGLUTARYL-COA-SYNTHASE-RXN_c
   Leave_ACETOACETYL-COA + Leave_ACETYL-COA + Leave_WATER -> Leave_3-HYDROXY-3-METHYL-GLUTARYL-COA + Leave_CO-A + Leave_PROTON  (cytosol)
   Genes: Leave_GN7V-65369 or Leave_GN7V-40939 or Leave_GN7V-46547 or Leave_GN7V-52676 or Leave_GN7V-54948 or Leave_GN7V-55225 or Leave_GN7V-55817

207. Leave_R_HYDROXYMETHYLGLUTARYL-COA-LYASE-RXN_c
   Leave_3-HYDROXY-3-METHYL-GLUTARYL-COA -> Leave_3-KETOBUTYRATE + Leave_ACETYL-COA  (cytosol)
   Genes: Leave_GN7V-45265 or Leave_GN7V-53645 or Leave_GN7V-56523 or Leave_GN7V-61095 or Leave_GN7V-62477

208. Leave_R_ACETYL-COA-CARBOXYLTRANSFER-RXN_c
   Leave_ACETYL-COA + Leave_ATP + Leave_HCO3 -> Leave_ADP + Leave_MALONYL-COA + Leave_PROTON + Leave_Pi  (cytosol)
   Genes: Leave_GN7V-45360 or Leave_GN7V-61331 or Leave_GN7V-48703 or Leave_GN7V-53174 or Leave_GN7V-42384 or Leave_GN7V-64177 or Leave_GN7V-63156 or Leave_GN7V-44892 or Leave_GN7V-62788 or Leave_GN7V-42756 or Leave_GN7V-54808 or Leave_GN7V-41209 or Leave_GN7V-58839 or Leave_GN7V-46696 or Leave_GN7V-64824 or Leave_GN7V-65108 or Leave_GN7V-66203 or Leave_GN7V-66686 or Leave_GN7V-66858 or Leave_GN7V-66982

209. Leave_R_ICOSANOYL-COA-SYNTHASE-RXN-NADP_c
   Leave_MALONYL-COA + 2 Leave_NADPH + 3 Leave_PROTON + Leave_STEAROYL-COA -> Leave_CARBON-DIOXIDE + Leave_CO-A + Leave_CPD-9965 + 2 Leave_NADP + Leave_WATER  (cytosol)
   Genes: Leave_GN7V-52410 or Leave_GN7V-64364 or Leave_GN7V-62654 or Leave_GN7V-47295 or Leave_GN7V-63250 or Leave_GN7V-62192 or Leave_GN7V-44162 or Leave_GN7V-48266 or Leave_GN7V-54198 or Leave_GN7V-54131 or Leave_GN7V-40991 or Leave_GN7V-52669 or Leave_GN7V-43123 or Leave_GN7V-52953 or Leave_GN7V-58706

210. Leave_R_ISOCITDEH-RXN_c
   Leave_NADP + Leave_THREO-DS-ISO-CITRATE <-> Leave_2-KETOGLUTARATE + Leave_CARBON-DIOXIDE + Leave_NADPH  (cytosol)
   Genes: Leave_GN7V-41191 or Leave_GN7V-41964 or Leave_GN7V-49349 or Leave_GN7V-50896 or Leave_GN7V-54368 or Leave_GN7V-59138

211. Leave_R_1.5.1.8-RXN_c
   Leave_2-KETOGLUTARATE + Leave_LYS + Leave_NADPH + Leave_PROTON -> Leave_NADP + Leave_SACCHAROPINE + Leave_WATER  (cytosol)
   Genes: Leave_GN7V-48641 or Leave_GN7V-59155

212. Leave_R_FLAVONADPREDUCT-RXN_c
   Leave_NADP + Leave_PROTON + 2 Leave_Reduced-ferredoxins -> Leave_NADPH + 2 Leave_Oxidized-ferredoxins  (cytosol)
   Genes: Leave_GN7V-42256 or Leave_GN7V-51716 or Leave_GN7V-52078

213. Leave_R_1.14.13.36-RXN_c
   Leave_4-COUMAROYLQUINATE + Leave_NADPH + Leave_OXYGEN-MOLECULE + Leave_PROTON -> Leave_CAFFEOYLQUINATE + Leave_NADP + Leave_WATER  (cytosol)
   Genes: Leave_GN7V-41511

214. Leave_R_RXN-2622_c
   Leave_CAFFEOYLQUINATE + Leave_CO-A -> Leave_CAFFEOYL-COA + Leave_QUINATE  (cytosol)
   Genes: Leave_GN7V-64351 or Leave_GN7V-53575 or Leave_GN7V-64695 or Leave_GN7V-65366 or Leave_GN7V-65445 or Leave_GN7V-65910

215. Leave_R_CAFFEOYL-COA-O-METHYLTRANSFERASE-RXN_c
   Leave_CAFFEOYL-COA + Leave_S-ADENOSYLMETHIONINE -> Leave_ADENOSYL-HOMO-CYS + Leave_FERULOYL-COA + Leave_PROTON  (cytosol)
   Genes: Leave_GN7V-62489 or Leave_GN7V-66006 or Leave_GN7V-43417 or Leave_GN7V-44088 or Leave_GN7V-49716 or Leave_GN7V-55094 or Leave_GN7V-55471 or Leave_GN7V-56146 or Leave_GN7V-56670 or Leave_GN7V-58831 or Leave_GN7V-60969 or Leave_GN7V-61761 or Leave_GN7V-62361 or Leave_GN7V-63765

216. Leave_R_ADENOSYLHOMOCYSTEINASE-RXN_c
   Leave_ADENOSYL-HOMO-CYS + Leave_WATER -> Leave_ADENOSINE + Leave_HOMO-CYS  (cytosol)
   Genes: Leave_GN7V-42379 or Leave_GN7V-46403 or Leave_GN7V-58820 or Leave_GN7V-62324

217. Leave_R_ADENOSINE-KINASE-RXN_c
   Leave_ADENOSINE + Leave_ATP -> Leave_ADP + Leave_AMP + Leave_PROTON  (cytosol)
   Genes: Leave_GN7V-66442 or Leave_GN7V-49849 or Leave_GN7V-51287 or Leave_GN7V-51617 or Leave_GN7V-52350 or Leave_GN7V-53943

218. Leave_R_2.7.7.13-RXN_c
   Leave_GTP + Leave_MANNOSE-1P + Leave_PROTON -> Leave_GDP-MANNOSE + Leave_PPI  (cytosol)
   Genes: Leave_GN7V-42597 or Leave_GN7V-46438 or Leave_GN7V-47333 or Leave_GN7V-51872 or Leave_GN7V-54288 or Leave_GN7V-60421 or Leave_GN7V-60462 or Leave_GN7V-63757 or Leave_GN7V-64368

219. Leave_R_GDPMANDEHYDRA-RXN_c
   Leave_GDP-MANNOSE -> Leave_GDP-4-DEHYDRO-6-DEOXY-D-MANNOSE + Leave_WATER  (cytosol)
   Genes: Leave_GN7V-42885 or Leave_GN7V-49966

220. Leave_R_2PGADEHYDRAT-RXN_c
   Leave_2-PG <-> Leave_PHOSPHO-ENOL-PYRUVATE + Leave_WATER  (cytosol)
   Genes: Leave_GN7V-67025 or Leave_GN7V-44854 or Leave_GN7V-46590 or Leave_GN7V-47221 or Leave_GN7V-49356 or Leave_GN7V-49637 or Leave_GN7V-50400 or Leave_GN7V-51954 or Leave_GN7V-52425 or Leave_GN7V-54890 or Leave_GN7V-55581 or Leave_GN7V-62851 or Leave_GN7V-64362

221. Leave_R_PEPCARBOX-RXN_c
   Leave_HCO3 + Leave_PHOSPHO-ENOL-PYRUVATE -> Leave_OXALACETIC_ACID + Leave_Pi  (cytosol)
   Genes: Leave_GN7V-40511 or Leave_GN7V-42875 or Leave_GN7V-42956 or Leave_GN7V-42981 or Leave_GN7V-44774 or Leave_GN7V-46591 or Leave_GN7V-48672 or Leave_GN7V-49116 or Leave_GN7V-53580 or Leave_GN7V-54362 or Leave_GN7V-55737 or Leave_GN7V-57825 or Leave_GN7V-60296 or Leave_GN7V-60392 or Leave_GN7V-61034 or Leave_GN7V-63575

222. Leave_R_4.1.1.32-RXN_c
   Leave_GTP + Leave_OXALACETIC_ACID -> Leave_CARBON-DIOXIDE + Leave_GDP + Leave_PHOSPHO-ENOL-PYRUVATE  (cytosol)
   Genes: Leave_GN7V-63099 or Leave_GN7V-44934 or Leave_GN7V-44890 or Leave_GN7V-58263 or Leave_GN7V-53393 or Leave_GN7V-66714

223. Leave_R_RXN0-5224_c
   Leave_HCO3 + Leave_PROTON <-> Leave_CARBON-DIOXIDE + Leave_WATER  (cytosol)

224. Leave_R_3.1.3.74-RXN_c
   Leave_PYRIDOXAL_PHOSPHATE + Leave_WATER -> Leave_PYRIDOXAL + Leave_Pi  (cytosol)
   Genes: Leave_GN7V-64664 or Leave_GN7V-64792 or Leave_GN7V-64830 or Leave_GN7V-64856 or Leave_GN7V-65036 or Leave_GN7V-65099 or Leave_GN7V-65276 or Leave_GN7V-65544 or Leave_GN7V-65714 or Leave_GN7V-65716 or Leave_GN7V-66131 or Leave_GN7V-66426 or Leave_GN7V-66597 or Leave_GN7V-66619 or Leave_GN7V-66730 or Leave_GN7V-67069 or Leave_GN7V-67131 or Leave_GN7V-67228 or Leave_GN7V-67273

225. Leave_R_PYRIDOXINE-4-DEHYDROGENASE-RXN_c
   Leave_NADP + Leave_PYRIDOXINE <-> Leave_NADPH + Leave_PROTON + Leave_PYRIDOXAL  (cytosol)
   Genes: Leave_GN7V-47770 or Leave_GN7V-58499 or Leave_GN7V-65942

226. Leave_R_GLUTAMATE-DEHYDROGENASE-NADP+-RXN_c
   Leave_GLT + Leave_NADP + Leave_WATER <-> Leave_2-KETOGLUTARATE + Leave_AMMONIUM + Leave_NADPH + Leave_PROTON  (cytosol)
   Genes: Leave_GN7V-43745 or Leave_GN7V-45912 or Leave_GN7V-50276 or Leave_GN7V-53809 or Leave_GN7V-63547 or Leave_GN7V-63988

227. Leave_R_GLUTAMINESYN-RXN_c
   Leave_AMMONIUM + Leave_ATP + Leave_GLT -> Leave_ADP + Leave_GLN + Leave_PROTON + Leave_Pi  (cytosol)
   Genes: Leave_GN7V-47920 or Leave_GN7V-50185 or Leave_GN7V-50283 or Leave_GN7V-53236 or Leave_GN7V-55666 or Leave_GN7V-56667 or Leave_GN7V-56833 or Leave_GN7V-56947 or Leave_GN7V-57534 or Leave_GN7V-60144 or Leave_GN7V-61211 or Leave_GN7V-61885 or Leave_GN7V-63540 or Leave_GN7V-63589

228. Leave_R_ASNSYNB-RXN_c
   Leave_ATP + Leave_GLN + Leave_L-ASPARTATE + Leave_WATER -> Leave_AMP + Leave_ASN + Leave_GLT + Leave_PPI + Leave_PROTON  (cytosol)
   Genes: Leave_GN7V-64627 or Leave_GN7V-65032 or Leave_GN7V-45656 or Leave_GN7V-47939 or Leave_GN7V-52289 or Leave_GN7V-53237 or Leave_GN7V-56809 or Leave_GN7V-60301 or Leave_GN7V-62859

229. Leave_R_ASPARAGHYD-RXN_c
   Leave_ASN + Leave_WATER -> Leave_AMMONIUM + Leave_L-ASPARTATE  (cytosol)
   Genes: Leave_GN7V-45075 or Leave_GN7V-50587 or Leave_GN7V-49592 or Leave_GN7V-55296 or Leave_GN7V-42716 or Leave_GN7V-53100 or Leave_GN7V-62762

230. Leave_R_GMP-SYN-NH3-RXN_c
   Leave_AMMONIUM + Leave_ATP + Leave_XANTHOSINE-5-PHOSPHATE -> Leave_AMP + Leave_GMP + Leave_PPI + 2 Leave_PROTON  (cytosol)

231. Leave_R_GUANYL-KIN-RXN_c
   Leave_ATP + Leave_GMP -> Leave_ADP + Leave_GDP  (cytosol)
   Genes: Leave_GN7V-66692 or Leave_GN7V-40631 or Leave_GN7V-50096 or Leave_GN7V-50294 or Leave_GN7V-50818 or Leave_GN7V-56129 or Leave_GN7V-56831

232. Leave_R_GDPREDUCT-RXN_c
   Leave_GDP + Leave_Red-Thioredoxin -> Leave_DGDP + Leave_Ox-Thioredoxin + Leave_WATER  (cytosol)

233. Leave_R_RXN-9944_c
   Leave_Ox-Thioredoxin + 2 Leave_PROTON + 2 Leave_Reduced-ferredoxins -> 2 Leave_Oxidized-ferredoxins + Leave_Red-Thioredoxin  (cytosol)
   Genes: Leave_GN7V-66867 or Leave_GN7V-67232 or Leave_GN7V-52955 or Leave_GN7V-60871

234. Leave_R_RXN-12878_c
   Leave_GLT + 2 Leave_Oxidized-ferredoxins + Leave_WATER -> Leave_2-KETOGLUTARATE + Leave_AMMONIUM + 2 Leave_PROTON + 2 Leave_Reduced-ferredoxins  (cytosol)
   Genes: Leave_GN7V-61857 or Leave_GN7V-43205

235. Leave_R_RXN-14325_c
   Leave_AMMONIUM + Leave_ATP + Leave_UTP -> Leave_ADP + Leave_CTP + 2 Leave_PROTON + Leave_Pi  (cytosol)

236. Leave_R_ARGDECARBOX-RXN_c
   Leave_ARG + Leave_PROTON -> Leave_AGMATHINE + Leave_CARBON-DIOXIDE  (cytosol)
   Genes: Leave_GN7V-43021 or Leave_GN7V-52890 or Leave_GN7V-57005

237. Leave_R_AGMATIN-RXN_c
   Leave_AGMATHINE + Leave_WATER -> Leave_PUTRESCINE + Leave_UREA  (cytosol)

238. Leave_R_PUTRESCINE-OXIDASE-RXN_c
   Leave_OXYGEN-MOLECULE + Leave_PUTRESCINE + Leave_WATER -> Leave_4-AMINO-BUTYRALDEHYDE + Leave_AMMONIUM + Leave_HYDROGEN-PEROXIDE  (cytosol)
   Genes: Leave_GN7V-52332 or Leave_GN7V-46177 or Leave_GN7V-54873

239. Leave_R_AMINOBUTDEHYDROG-RXN_c
   Leave_4-AMINO-BUTYRALDEHYDE + Leave_NAD + Leave_WATER -> Leave_4-AMINO-BUTYRATE + Leave_NADH + 2 Leave_PROTON  (cytosol)
   Genes: Leave_GN7V-64493 or Leave_GN7V-50376 or Leave_GN7V-48797

240. Leave_R_GLYCERATE-DEHYDROGENASE-RXN_c
   Leave_NADH + Leave_OH-PYR + Leave_PROTON -> Leave_GLYCERATE + Leave_NAD  (cytosol)
   Genes: Leave_GN7V-52671 or Leave_GN7V-46541 or Leave_GN7V-65787 or Leave_GN7V-66173

241. Leave_R_DTDPRHAMSYNTHMULTI-RXN_c
   Leave_DTDP-RHAMNOSE + Leave_NAD -> Leave_DTDP-DEOH-DEOXY-GLUCOSE + Leave_NADH + Leave_PROTON  (cytosol)
   Genes: Leave_GN7V-50085 or Leave_GN7V-49040 or Leave_GN7V-63844

242. Leave_R_RXN-5461_c
   Leave_DTDP-DEOH-DEOXY-GLUCOSE + Leave_NADPH + Leave_PROTON -> Leave_DTDP-RHAMNOSE + Leave_NADP  (cytosol)
   Genes: Leave_GN7V-50085 or Leave_GN7V-49040 or Leave_GN7V-63844

243. Leave_R_GLU6PDEHYDROG-RXN_c
   Leave_GLC-6-P + Leave_NADP -> Leave_D-6-P-GLUCONO-DELTA-LACTONE + Leave_NADPH + Leave_PROTON  (cytosol)
   Genes: Leave_GN7V-45131 or Leave_GN7V-46335 or Leave_GN7V-47220 or Leave_GN7V-49684 or Leave_GN7V-53637 or Leave_GN7V-55001 or Leave_GN7V-57152 or Leave_GN7V-60757 or Leave_GN7V-61008 or Leave_GN7V-63790

244. Leave_R_6PGLUCONOLACT-RXN_c
   Leave_D-6-P-GLUCONO-DELTA-LACTONE + Leave_WATER -> Leave_CPD-2961 + Leave_PROTON  (cytosol)
   Genes: Leave_GN7V-43815 or Leave_GN7V-46258 or Leave_GN7V-53560 or Leave_GN7V-59532 or Leave_GN7V-60776 or Leave_GN7V-63712

245. Leave_R_RXN-9952_c
   Leave_CPD-2961 + Leave_NADP -> Leave_CARBON-DIOXIDE + Leave_NADPH + Leave_RIBULOSE-5P  (cytosol)
   Genes: Leave_GN7V-49806 or Leave_GN7V-62523 or Leave_GN7V-52307 or Leave_GN7V-43181 or Leave_GN7V-41617

246. Leave_R_GLUTATHIONE-REDUCT-NADPH-RXN_c
   Leave_NADPH + Leave_OXIDIZED-GLUTATHIONE + Leave_PROTON -> 2 Leave_GLUTATHIONE + Leave_NADP  (cytosol)
   Genes: Leave_GN7V-65802 or Leave_GN7V-67290 or Leave_GN7V-43768 or Leave_GN7V-49552 or Leave_GN7V-51135 or Leave_GN7V-58185 or Leave_GN7V-60196

247. Leave_R_1.8.5.1-RXN_c
   2 Leave_GLUTATHIONE + Leave_L-DEHYDRO-ASCORBATE -> Leave_ASCORBATE + Leave_OXIDIZED-GLUTATHIONE + Leave_PROTON  (cytosol)
   Genes: Leave_GN7V-48942 or Leave_GN7V-52337 or Leave_GN7V-63623 or Leave_GN7V-64803 or Leave_GN7V-65178 or Leave_GN7V-65483 or Leave_GN7V-65850 or Leave_GN7V-65899 or Leave_GN7V-66048 or Leave_GN7V-66098 or Leave_GN7V-66117 or Leave_GN7V-66372 or Leave_GN7V-66404 or Leave_GN7V-66953 or Leave_GN7V-67173 or Leave_GN7V-63573

248. Leave_R_L-ASCORBATE-PEROXIDASE-RXN_c
   Leave_ASCORBATE + Leave_HYDROGEN-PEROXIDE + Leave_PROTON -> Leave_L-DEHYDRO-ASCORBATE + 2 Leave_WATER  (cytosol)
   Genes: Leave_GN7V-59729 or Leave_GN7V-41364

249. Leave_R_3.1.3.77-RXN_c
   Leave_CPD-8999 + Leave_WATER -> Leave_CPD-85 + Leave_PROTON + Leave_Pi  (cytosol)
   Genes: Leave_GN7V-65325 or Leave_GN7V-47253 or Leave_GN7V-59159 or Leave_GN7V-63574

250. Leave_R_R147-RXN_c
   Leave_CPD-85 + Leave_OXYGEN-MOLECULE -> Leave_CPD-479 + Leave_FORMATE + Leave_PROTON  (cytosol)
   Genes: Leave_GN7V-58414 or Leave_GN7V-62057 or Leave_GN7V-43457 or Leave_GN7V-46096 or Leave_GN7V-53498

251. Leave_R_RXN-15650_c
   Leave_2-KETO-GLUTARAMATE + Leave_MET <-> Leave_CPD-479 + Leave_GLN  (cytosol)
   Genes: Leave_GN7V-50389 or Leave_GN7V-56211 or Leave_GN7V-43823 or Leave_GN7V-42211 or Leave_GN7V-47986

252. Leave_R_GLUTAMIN-RXN_c
   Leave_GLN + Leave_WATER -> Leave_AMMONIUM + Leave_GLT  (cytosol)
   Genes: Leave_GN7V-62829 or Leave_GN7V-62090 or Leave_GN7V-61857 or Leave_GN7V-43205 or Leave_GN7V-64537 or Leave_GN7V-64627 or Leave_GN7V-65032 or Leave_GN7V-65751 or Leave_GN7V-65991 or Leave_GN7V-41274 or Leave_GN7V-42050 or Leave_GN7V-43803 or Leave_GN7V-44377 or Leave_GN7V-45656 or Leave_GN7V-46118 or Leave_GN7V-47631 or Leave_GN7V-47785 or Leave_GN7V-47939 or Leave_GN7V-48118 or Leave_GN7V-49924 or Leave_GN7V-52289 or Leave_GN7V-53237 or Leave_GN7V-56809 or Leave_GN7V-60301 or Leave_GN7V-62859

253. Leave_R_GLURS-RXN_c
   Leave_ATP + Leave_GLT-tRNAs + Leave_GLT + Leave_PROTON -> Leave_AMP + Leave_Charged-GLT-tRNAs + Leave_PPI  (cytosol)
   Genes: Leave_GN7V-66667 or Leave_GN7V-40866 or Leave_GN7V-41380 or Leave_GN7V-50443 or Leave_GN7V-52622 or Leave_GN7V-61448

254. Leave_R_HYPOXANPRIBOSYLTRAN-RXN_c
   Leave_IMP + Leave_PPI -> Leave_HYPOXANTHINE + Leave_PRPP  (cytosol)
   Genes: Leave_GN7V-46076 or Leave_GN7V-51207

255. Leave_R_RXN-7682_c
   Leave_HYPOXANTHINE + Leave_NAD + Leave_WATER -> Leave_NADH + Leave_PROTON + Leave_XANTHINE  (cytosol)
   Genes: Leave_GN7V-50741 or Leave_GN7V-55842

256. Leave_R_ICOSANOYL-COA-SYNTHASE-RXN-NAD_c
   Leave_MALONYL-COA + 2 Leave_NADH + 3 Leave_PROTON + Leave_STEAROYL-COA -> Leave_CARBON-DIOXIDE + Leave_CO-A + Leave_CPD-9965 + 2 Leave_NAD + Leave_WATER  (cytosol)
   Genes: Leave_GN7V-52410 or Leave_GN7V-64364 or Leave_GN7V-62654 or Leave_GN7V-47295 or Leave_GN7V-63250 or Leave_GN7V-62192 or Leave_GN7V-44162 or Leave_GN7V-48266 or Leave_GN7V-54198 or Leave_GN7V-54131 or Leave_GN7V-40991 or Leave_GN7V-52669 or Leave_GN7V-43123 or Leave_GN7V-52953 or Leave_GN7V-58706

257. Leave_R_ATP-CITRATE-PRO-S--LYASE-RXN_c
   Leave_ATP + Leave_CIT + Leave_CO-A -> Leave_ACETYL-COA + Leave_ADP + Leave_OXALACETIC_ACID + Leave_Pi  (cytosol)
   Genes: Leave_GN7V-40936 or Leave_GN7V-45274 or Leave_GN7V-48631 or Leave_GN7V-53058 or Leave_GN7V-53768 or Leave_GN7V-57385 or Leave_GN7V-58292 or Leave_GN7V-59896 or Leave_GN7V-60578 or Leave_GN7V-62431 or Leave_GN7V-63846

258. Leave_R_SERINE-O-ACETTRAN-RXN_c
   Leave_ACETYL-COA + Leave_SER -> Leave_ACETYLSERINE + Leave_CO-A  (cytosol)
   Genes: Leave_GN7V-44308 or Leave_GN7V-44907 or Leave_GN7V-51161 or Leave_GN7V-52357 or Leave_GN7V-53129 or Leave_GN7V-54891 or Leave_GN7V-55149 or Leave_GN7V-57443 or Leave_GN7V-62125 or Leave_GN7V-63283 or Leave_GN7V-63617 or Leave_GN7V-63880

259. Leave_R_ACSERLY-RXN_c
   Leave_ACETYLSERINE + Leave_HS -> Leave_ACET + Leave_CYS + Leave_PROTON  (cytosol)
   Genes: Leave_GN7V-50667 or Leave_GN7V-42479 or Leave_GN7V-51730 or Leave_GN7V-63511 or Leave_GN7V-57535 or Leave_GN7V-44668 or Leave_GN7V-56155 or Leave_GN7V-49692 or Leave_GN7V-42488 or Leave_GN7V-63010 or Leave_GN7V-52588 or Leave_GN7V-63498 or Leave_GN7V-47216 or Leave_GN7V-42587 or Leave_GN7V-47574 or Leave_GN7V-54571 or Leave_GN7V-56201 or Leave_GN7V-48837 or Leave_GN7V-58988

260. Leave_R_CYSTEINE--TRNA-LIGASE-RXN_c
   Leave_ATP + Leave_CYS-tRNAs + Leave_CYS + Leave_PROTON -> Leave_AMP + Leave_Charged-CYS-tRNAs + Leave_PPI  (cytosol)
   Genes: Leave_GN7V-43326 or Leave_GN7V-44131 or Leave_GN7V-44973 or Leave_GN7V-52360 or Leave_GN7V-55541

261. Leave_R_INORGPYROPHOSPHAT-RXN_c
   Leave_PPI + Leave_WATER -> Leave_PROTON + 2 Leave_Pi  (cytosol)
   Genes: Leave_GN7V-46444 or Leave_GN7V-49466 or Leave_GN7V-46090 or Leave_GN7V-64113 or Leave_GN7V-62885 or Leave_GN7V-45335 or Leave_GN7V-56475 or Leave_GN7V-59272 or Leave_GN7V-47792 or Leave_GN7V-47565 or Leave_GN7V-47076 or Leave_GN7V-53102 or Leave_GN7V-53619 or Leave_GN7V-65081 or Leave_GN7V-65632 or Leave_GN7V-66359 or Leave_GN7V-41666 or Leave_GN7V-42119 or Leave_GN7V-43763 or Leave_GN7V-45923 or Leave_GN7V-49114 or Leave_GN7V-49735 or Leave_GN7V-50412 or Leave_GN7V-51924 or Leave_GN7V-52041 or Leave_GN7V-52653 or Leave_GN7V-52861 or Leave_GN7V-54500 or Leave_GN7V-55259 or Leave_GN7V-55782 or Leave_GN7V-56148 or Leave_GN7V-56190 or Leave_GN7V-56434 or Leave_GN7V-58080 or Leave_GN7V-59401 or Leave_GN7V-59535 or Leave_GN7V-60217 or Leave_GN7V-60448 or Leave_GN7V-60665 or Leave_GN7V-61407 or Leave_GN7V-63272 or Leave_GN7V-64459

262. Leave_R_ARGININE--TRNA-LIGASE-RXN_c
   Leave_ARG-tRNAs + Leave_ARG + Leave_ATP + Leave_PROTON -> Leave_AMP + Leave_Charged-ARG-tRNAs + Leave_PPI  (cytosol)
   Genes: Leave_GN7V-44795 or Leave_GN7V-44963 or Leave_GN7V-54401 or Leave_GN7V-59835 or Leave_GN7V-60250

263. Leave_R_ASPARAGINE--TRNA-LIGASE-RXN_c
   Leave_ASN-tRNAs + Leave_ASN + Leave_ATP + Leave_PROTON -> Leave_AMP + Leave_Charged-ASN-tRNAs + Leave_PPI  (cytosol)
   Genes: Leave_GN7V-44784 or Leave_GN7V-46430 or Leave_GN7V-50064 or Leave_GN7V-50844 or Leave_GN7V-53892 or Leave_GN7V-56730 or Leave_GN7V-60809

264. Leave_R_ASPARTATE--TRNA-LIGASE-RXN_c
   Leave_ASP-tRNAs + Leave_ATP + Leave_L-ASPARTATE + Leave_PROTON -> Leave_AMP + Leave_Charged-ASP-tRNAs + Leave_PPI  (cytosol)
   Genes: Leave_GN7V-41292 or Leave_GN7V-41484 or Leave_GN7V-45004 or Leave_GN7V-53358